One subsystem of iMM904 (cselig/COBRApy_tools), a genome-scale metabolic model of Saccharomyces cerevisiae S288C: 19 reactions and 75 genes.

1. ATP synthase Golgi Apparatus, EC 3.6.3.14
   3 H [cytosol] + ADP [Golgi_Apparatus] + Phosphate [Golgi_Apparatus] => ATP [Golgi_Apparatus] + 2 H [Golgi_Apparatus] + H2O [Golgi_Apparatus]
   Genes: VMA2 [YBR127C] and VMA1 [YDL185W] and VMA3 [YEL027W] and VMA8 [YEL051W] and VMA7 [YGR020C] and VMA16 [YHR026W] and VMA10 [YHR039C-A] and VMA5 [YKL080W] and VMA6 [YLR447C] and STV1 [YMR054W] and VMA4 [YOR332W] and VMA11 [YPL234C] and VMA13 [YPR036W]

2. ATP synthase mitochondrial, EC 3.6.3.14
   3 H [cytosol] + ADP [mitochondria] + Phosphate [mitochondria] => ATP [mitochondria] + 2 H [mitochondria] + H2O [mitochondria]
   Genes: (ATP8 [Q0080] and ATP6 [Q0085] and OLI1 [Q0130] and ATP1 [YBL099W] and ATP3 [YBR039W] and ATP16 [YDL004W] and INH1 [YDL181W] and ATP5 [YDR298C] and ATP17 [YDR377W] and ATP2 [YJR121W] and ATP7 [YKL016C] and ATP14 [YLR295C] and ATP18 [YML081C-A] and ATP4 [YPL078C] and ATP15 [YPL271W]) or (ATP8 [Q0080] and ATP6 [Q0085] and OLI1 [Q0130] and ATP1 [YBL099W] and ATP3 [YBR039W] and ATP16 [YDL004W] and INH1 [YDL181W] and ATP5 [YDR298C] and TIM11 [YDR322C-A] and ATP17 [YDR377W] and ATP2 [YJR121W] and ATP7 [YKL016C] and ATP14 [YLR295C] and ATP18 [YML081C-A] and ATP19 [YOL077W-A] and ATP4 [YPL078C] and ATP15 [YPL271W] and ATP20 [YPR020W])

3. ATP synthase vacuole, EC 3.6.3.14
   3 H [cytosol] + ADP [vacuole] + Phosphate [vacuole] => ATP [vacuole] + 2 H [vacuole] + H2O [vacuole]
   Genes: VMA2 [YBR127C] and VMA1 [YDL185W] and VMA3 [YEL027W] and VMA8 [YEL051W] and VMA7 [YGR020C] and VMA16 [YHR026W] and VMA10 [YHR039C-A] and VMA5 [YKL080W] and VMA6 [YLR447C] and VPH1 [YOR270C] and VMA4 [YOR332W] and VMA11 [YPL234C] and VMA13 [YPR036W]

4. formate dehydrogenase cytosolicmitochondrial, EC 1.2.2.1
   Formate [cytosol] + H [cytosol] + Ubiquinone 6 [mitochondria] => CO2 [cytosol] + Ubiquinol 6 [mitochondria]

5. fumarase, EC 4.2.1.2
   Fumarate + H2O <=> L Malate  (cytosol)
   Genes: FUM1 [YPL262W]

6. malate dehydrogenase, EC 1.1.1.37
   L Malate + Nicotinamide adenine dinucleotide <=> H + Nicotinamide adenine dinucleotide reduced + Oxaloacetate  (cytosol)
   Genes: MDH2 [YOL126C]

7. malate dehydrogenase peroxisomal, EC 1.1.1.37
   L Malate + Nicotinamide adenine dinucleotide <=> H + Nicotinamide adenine dinucleotide reduced + Oxaloacetate  (peroxisome)
   Genes: MDH3 [YDL078C]

8. NADH dehydrogenase cytosolicmitochondrial, EC 1.6.99.3
   H [cytosol] + Nicotinamide adenine dinucleotide reduced [cytosol] + Ubiquinone 6 [mitochondria] => Nicotinamide adenine dinucleotide [cytosol] + Ubiquinol 6 [mitochondria]
   Genes: NDE1 [YMR145C] or NDE2 [YDL085W]

9. NADH dehydrogenase mitochondrial, EC 1.6.99.3
   H + Nicotinamide adenine dinucleotide reduced + Ubiquinone 6 => Nicotinamide adenine dinucleotide + Ubiquinol 6  (mitochondria)
   Genes: NDI1 [YML120C] or ACP1 [YKL192C]

10. inorganic diphosphatase, EC 3.6.1.1
   H2O + Diphosphate => H + 2 Phosphate  (cytosol)
   Genes: IPP1 [YBR011C]

11. inorganic diphosphatase, EC 3.6.1.1
   H2O + Diphosphate => H + 2 Phosphate  (mitochondria)
   Genes: PPA2 [YMR267W]

12. succinate dehydrogenase ubiquinone 6 mitochondrial, EC 1.3.5.1
   Flavin adenine dinucleotide reduced + Ubiquinone 6 <=> Flavin adenine dinucleotide oxidized + Ubiquinol 6  (mitochondria)
   Genes: (SDH4 [YDR178W] and SDH3 [YKL141W] and SDH1 [YKL148C] and SDH2 [YLL041C]) or (SDH3 [YKL141W] and SDH1 [YKL148C] and SDH2 [YLL041C] and SHH4 [YLR164W]) or (SDH4 [YDR178W] and SDH1 [YKL148C] and SDH2 [YLL041C] and SHH3 [YMR118C]) or (SDH4 [YDR178W] and SDH9 [YJL045W] and SDH3 [YKL141W] and SDH2 [YLL041C])

13. Cytochrome c peroxidase mitochondrial
   2 Ferrocytochrome c + Hydrogen peroxide => 2 Ferricytochrome c + 2 H2O  (mitochondria)
   Genes: (CCP1 [YKR066C] and CYC1 [YJR048W]) or (CCP1 [YKR066C] and CYC7 [YEL039C])

14. ubiquinol 6 cytochrome c reductase, EC 1.10.2.2
   2 Ferricytochrome c [mitochondria] + 1.5 H [mitochondria] + Ubiquinol 6 [mitochondria] => 1.5 H [cytosol] + 2 Ferrocytochrome c [mitochondria] + Ubiquinone 6 [mitochondria]
   Genes: ((COB [Q0105] and COR1 [YBL045C] and QCR7 [YDR529C] and RIP1 [YEL024W] and QCR6 [YFR033C] and QCR9 [YGR183C] and QCR10 [YHR001W-A] and QCR8 [YJL166W] and CYT1 [YOR065W] and QCR2 [YPR191W]) and CYC7 [YEL039C]) or ((COB [Q0105] and COR1 [YBL045C] and QCR7 [YDR529C] and RIP1 [YEL024W] and QCR6 [YFR033C] and QCR9 [YGR183C] and QCR10 [YHR001W-A] and QCR8 [YJL166W] and CYT1 [YOR065W] and QCR2 [YPR191W]) and CYC1 [YJR048W])

15. cytochrome c oxidase mitochondrial, EC 1.9.3.1
   4 Ferrocytochrome c [mitochondria] + 6 H [mitochondria] + O2 [mitochondria] => 6 H [cytosol] + 4 Ferricytochrome c [mitochondria] + 2 H2O [mitochondria]
   Genes: ((COX1 [Q0045] and COX2 [Q0250] and COX3 [Q0275] and COX9 [YDL067C] and COX4 [YGL187C] and COX13 [YGL191W] and COX6 [YHR051W] and COX12 [YLR038C] and COX8 [YLR395C] and COX7 [YMR256C] and COX5A [YNL052W]) and CYC7 [YEL039C]) or ((COX1 [Q0045] and COX2 [Q0250] and COX3 [Q0275] and COX9 [YDL067C] and COX4 [YGL187C] and COX13 [YGL191W] and COX6 [YHR051W] and COX12 [YLR038C] and COX8 [YLR395C] and COX7 [YMR256C] and COX5A [YNL052W]) and CYC1 [YJR048W]) or ((COX1 [Q0045] and COX2 [Q0250] and COX3 [Q0275] and COX9 [YDL067C] and COX4 [YGL187C] and COX13 [YGL191W] and COX6 [YHR051W] and COX5B [YIL111W] and COX12 [YLR038C] and COX8 [YLR395C] and COX7 [YMR256C]) and CYC1 [YJR048W]) or ((COX1 [Q0045] and COX2 [Q0250] and COX3 [Q0275] and COX9 [YDL067C] and COX4 [YGL187C] and COX13 [YGL191W] and COX6 [YHR051W] and COX5B [YIL111W] and COX12 [YLR038C] and COX8 [YLR395C] and COX7 [YMR256C]) and CYC7 [YEL039C])

16. fumarate reductase, EC 1.3.99.1
   Flavin adenine dinucleotide reduced + Fumarate => Flavin adenine dinucleotide oxidized + Succinate  (mitochondria)
   Genes: OSM1 [YJR051W]

17. succinate dehydrogenase, EC 1.3.99.1
   Flavin adenine dinucleotide oxidized + Succinate <=> Flavin adenine dinucleotide reduced + Fumarate  (mitochondria)
   Genes: (SDH3 [YKL141W] and SDH1 [YKL148C] and SDH2 [YLL041C] and SHH4 [YLR164W]) or (SDH4 [YDR178W] and SDH1 [YKL148C] and SDH2 [YLL041C] and SHH3 [YMR118C]) or (SDH4 [YDR178W] and SDH9 [YJL045W] and SDH3 [YKL141W] and SDH2 [YLL041C]) or (SDH4 [YDR178W] and SDH3 [YKL141W] and SDH1 [YKL148C] and SDH2 [YLL041C])

18. fumarase mitochondrial, EC 4.2.1.2
   Fumarate + H2O <=> L Malate  (mitochondria)
   Genes: FUM1 [YPL262W]

19. malate dehydrogenase mitochondrial, EC 1.1.1.37
   L Malate + Nicotinamide adenine dinucleotide <=> H + Nicotinamide adenine dinucleotide reduced + Oxaloacetate  (mitochondria)
   Genes: MDH1 [YKL085W]

Genes: VMA2, VMA1, VMA3, VMA8, VMA7, VMA16, VMA10, VMA5, VMA6, STV1, VMA4, VMA11, VMA13, ATP8, ATP6, OLI1, ATP1, ATP3, ATP16, INH1, ATP5, ATP17, ATP2, ATP7, ATP14, ATP18, ATP4, ATP15, TIM11, ATP19, ATP20, VPH1, CCP1, CYC1, CYC7, COX1, COX2, COX3, COX9, COX4, COX13, COX6, COX12, COX8, COX7, COX5A, COX5B, COB, COR1, QCR7, RIP1, QCR6, QCR9, QCR10, QCR8, CYT1, QCR2, OSM1, FUM1, MDH2, MDH1, MDH3, NDE1, NDE2, NDI1, ACP1, IPP1, PPA2, SDH3, SDH1, SDH2, SHH4, SDH4, SHH3, SDH9

Subsystem: Oxidative Phosphorylation